Alanine, aspartate and glutamate metabolism in Clostridium sp. CAG:245_30_32
Subsystem of 1896986.0 (lanl/friendlyNets), a genome-scale metabolic model of Clostridium sp. CAG:245_30_32. It holds 5 reactions and 2 genes.
The model file names no subsystems; reactions are grouped by the subsystem or pathway that their identifiers have in BiGG, VMH, KEGG or MetaCyc, so a group may be only a fragment of its pathway.

reaction | equation | compartment | EC | gene rule | PMID
L-glutamine:D-fructose-6-phosphate isomerase (deaminating) | L-Glutamine + D-fructose-6-phosphate <=> D-Glucosamine phosphate + L-Glutamate | cytosol | 2.6.1.16 | OKZ86094.1 | -
L-Aspartate:2-oxoglutarate aminotransferase | Oxaloacetate + L-Glutamate => 2-Oxoglutarate + L-Aspartate | cytosol | 2.6.1.1 | - | -
Carbon-dioxide:ammonia ligase (ADP-forming,carbamate-phosphorylating) | H2O + 2 ATP + CO2 + NH3 => Carbamoylphosphate + 2 ADP + Phosphate + 3 H+ | cytosol | 6.3.4.16, 6.3.4.16- | OKZ86378.1 | -
L-Alanine:NAD+ oxidoreductase (deaminating) | NADH + NH3 + Pyruvate + H+ => H2O + NAD + L-Alanine | cytosol | 1.4.1.1 | - | -
L-Aspartate ammonia-lyase | NH3 + Fumarate => L-Aspartate | cytosol | 3.5.1.38, 4.3.1.1 | - | -

Genes: OKZ86094.1, OKZ86378.1